AGORA2 Escherichia coli SWW33: Fatty acid synthesis
Organism: Escherichia coli SWW33
127 reactions and 11 genes.

1. 2-methylpropionyl-ACPmalonyl-[acyl-carrier-protein] C-acyltransferase (decarboxylating) (3OAS2M3), EC 2.3.1.41
   2-methylpropionyl-ACP,isobutyryl-ACP + H+ + Malonyl-[acyl-carrier protein] => 4-methyl-3-oxo-pentanoyl-ACP + acyl carrier protein + CO2  (cytosol)
   Genes: C827_RS18180 and C827_RS18200
   MetaNetX MNXR47568

2. 4-methyl-3-oxo-pentanoyl-ACPNADP+ oxidoreductase (3OAR4M5), EC 1.1.1.100
   4-methyl-3-oxo-pentanoyl-ACP + H+ + NADPH <=> 4-methyl-3-hydroxy-pentanoyl-ACP + NADP+  (cytosol)
   Genes: C827_RS14155 or C827_RS04460 or C827_RS18190
   MetaNetX MNXR27684

3. 3-methylbutanoyl-ACPmalonyl-[acyl-carrier-protein] C-acyltransferase (decarboxylating) (3OAS3M4), EC 2.3.1.41
   3-methylbutanoyl-ACP,isovaleryl-ACP + H+ + Malonyl-[acyl-carrier protein] => 5-methyl-3-oxo-hexanoyl-ACP + acyl carrier protein + CO2  (cytosol)
   Genes: C827_RS18200 and C827_RS18180
   MetaNetX MNXR47561

4. 5-methyl-3-oxo-hexanoyl-ACPNADP+ oxidoreductase (3OAR5M6), EC 1.1.1.100
   5-methyl-3-oxo-hexanoyl-ACP + H+ + NADPH <=> 5-methyl-3-hydroxy-hexanoyl-ACP + NADP+  (cytosol)
   Genes: C827_RS14155 or C827_RS04460 or C827_RS18190
   MetaNetX MNXR27659

5. 5-methyl-3-hydroxy-hexanoyl-ACP hydro-lyase (3HAD5M6), EC 4.2.1.59
   5-methyl-3-hydroxy-hexanoyl-ACP => 5-methyl-trans-hex-2-enoyl-ACP + H2O  (cytosol)
   MetaNetX MNXR27660

6. 5-methyl-trans-hex-2-enoyl-ACPNAD+ oxidoreductase (A-specific) (EAR5M6x), EC 1.3.1.9
   5-methyl-trans-hex-2-enoyl-ACP + H+ + NADH => 5-methyl-hexanoyl-ACP + NAD+  (cytosol)
   Genes: C827_RS17335
   MetaNetX MNXR27713

7. 5-methyl-hexanoyl-ACPmalonyl-[acyl-carrier-protein] C-acyltransferase (decarboxylating) (3OAS5M6), EC 2.3.1.41
   5-methyl-hexanoyl-ACP + H+ + Malonyl-[acyl-carrier protein] => 7-methyl-3-oxo-octanoyl-ACP + acyl carrier protein + CO2  (cytosol)
   Genes: C827_RS18200 and C827_RS18180
   MetaNetX MNXR47562

8. 7-methyl-3-oxo-octanoyl-ACPNADP+ oxidoreductase (3OAR7M8), EC 1.1.1.100
   7-methyl-3-oxo-octanoyl-ACP + H+ + NADPH <=> 7-methyl-3-hydroxy-octanoyl-ACP + NADP+  (cytosol)
   Genes: C827_RS14155 or C827_RS04460 or C827_RS18190
   MetaNetX MNXR27663

9. 7-methyl-3-hydroxy-octanoyl-ACP hydro-lyase (3HAD7M8), EC 4.2.1.59
   7-methyl-3-hydroxy-octanoyl-ACP => 7-methyl-trans-oct-2-enoyl-ACP + H2O  (cytosol)
   MetaNetX MNXR27664

10. 7-methyl-trans-oct-2-enoyl-ACPNAD+ oxidoreductase (A-specific) (EAR7M8x), EC 1.3.1.9
   7-methyl-trans-oct-2-enoyl-ACP + H+ + NADH => 7-methyl-octanoyl-ACP + NAD+  (cytosol)
   Genes: C827_RS17335
   MetaNetX MNXR27714

11. 7-methyl-octanoyl-ACPmalonyl-[acyl-carrier-protein] C-acyltransferase (decarboxylating) (3OAS7M8), EC 2.3.1.41
   7-methyl-octanoyl-ACP + H+ + Malonyl-[acyl-carrier protein] => 9-methyl-3-oxo-decanoyl-ACP + acyl carrier protein + CO2  (cytosol)
   Genes: C827_RS18200 and C827_RS18180
   MetaNetX MNXR47563

12. 9-methyl-3-oxo-decanoyl-ACPNADP+ oxidoreductase (3OAR9M10), EC 1.1.1.100
   9-methyl-3-oxo-decanoyl-ACP + H+ + NADPH <=> 9-methyl-3-hydroxy-decanoyl-ACP + NADP+  (cytosol)
   Genes: C827_RS04460 or C827_RS14155 or C827_RS18190
   MetaNetX MNXR27667

13. 9-methyl-3-hydroxy-decanoyl-ACP hydro-lyase (3HAD9M10), EC 4.2.1.59
   9-methyl-3-hydroxy-decanoyl-ACP => 9-methyl-trans-dec-2-enoyl-ACP + H2O  (cytosol)
   MetaNetX MNXR27668

14. 9-methyl-trans-dec-2-enoyl-ACPNAD+ oxidoreductase (A-specific) (EAR9M10x), EC 1.3.1.9
   9-methyl-trans-dec-2-enoyl-ACP + H+ + NADH => 9-methyl-decanoyl-ACP + NAD+  (cytosol)
   Genes: C827_RS17335
   MetaNetX MNXR27715

15. 9-methyl-decanoyl-ACPmalonyl-[acyl-carrier-protein] C-acyltransferase (decarboxylating) (3OAS9M10), EC 2.3.1.41
   9-methyl-decanoyl-ACP + H+ + Malonyl-[acyl-carrier protein] => 11-methyl-3-oxo-dodecanoyl-ACP + acyl carrier protein + CO2  (cytosol)
   Genes: C827_RS18180 and C827_RS18200
   MetaNetX MNXR47564

16. 11-methyl-3-oxo-dodecanoyl-ACPNADP+ oxidoreductase (3OAR11M12), EC 1.1.1.100
   11-methyl-3-oxo-dodecanoyl-ACP + H+ + NADPH <=> 11-methyl-3-hydroxy-dodecanoyl-ACP + NADP+  (cytosol)
   Genes: C827_RS04460 or C827_RS14155 or C827_RS18190
   MetaNetX MNXR27671

17. 11-methyl-3-hydroxy-dodecanoyl-ACP hydro-lyase (3HAD11M12), EC 4.2.1.59
   11-methyl-3-hydroxy-dodecanoyl-ACP => 11-methyl-trans-dodec-2-enoyl-ACP + H2O  (cytosol)
   MetaNetX MNXR27672

18. 11-methyl-trans-dodec-2-enoyl-ACPNAD+ oxidoreductase (A-specific) (EAR11M12x), EC 1.3.1.9
   11-methyl-trans-dodec-2-enoyl-ACP + H+ + NADH => 11-methyl-dodecanoyl-ACP + NAD+  (cytosol)
   Genes: C827_RS17335
   MetaNetX MNXR27716

19. 11-methyl-dodecanoyl-ACPmalonyl-[acyl-carrier-protein] C-acyltransferase (decarboxylating) (3OAS11M12), EC 2.3.1.41
   11-methyl-dodecanoyl-ACP + H+ + Malonyl-[acyl-carrier protein] => 13-methyl-3-oxo-tetra-decanoyl-ACP + acyl carrier protein + CO2  (cytosol)
   Genes: C827_RS18180 and C827_RS18200
   MetaNetX MNXR47565

20. 13-methyl-3-oxo-tetra-decanoyl-ACPNADP+ oxidoreductase (3OAR13M14), EC 1.1.1.100
   13-methyl-3-oxo-tetra-decanoyl-ACP + H+ + NADPH <=> 13-methyl-3-hydroxy-tetra-decanoyl-ACP + NADP+  (cytosol)
   Genes: C827_RS18190 or C827_RS14155 or C827_RS04460
   MetaNetX MNXR27675

21. 13-methyl-3-hydroxy-tetra-decanoyl-ACP hydro-lyase (3HAD13M14), EC 4.2.1.59
   13-methyl-3-hydroxy-tetra-decanoyl-ACP => 13-methyl-trans-tetra-dec-2-enoyl-ACP + H2O  (cytosol)
   MetaNetX MNXR27676

22. 13-methyl-trans-tetra-dec-2-enoyl-ACPNAD+ oxidoreductase (A-specific) (EAR13M14x), EC 1.3.1.9
   13-methyl-trans-tetra-dec-2-enoyl-ACP + H+ + NADH => 13-methyl-tetra-decanoyl-ACP + NAD+  (cytosol)
   Genes: C827_RS17335
   MetaNetX MNXR27717

23. 13-methyl-tetra-decanoyl-ACPmalonyl-[acyl-carrier-protein] C-acyltransferase (decarboxylating) (3OAS13M14), EC 2.3.1.41
   13-methyl-tetra-decanoyl-ACP + H+ + Malonyl-[acyl-carrier protein] => 15-methyl-3-oxo-hexa-decanoyl-ACP + acyl carrier protein + CO2  (cytosol)
   Genes: C827_RS18180 and C827_RS18200
   MetaNetX MNXR47566

24. 15-methyl-3-oxo-hexa-decanoyl-ACPNADP+ oxidoreductase (3OAR15M16), EC 1.1.1.100
   15-methyl-3-oxo-hexa-decanoyl-ACP + H+ + NADPH <=> 15-methyl-3-hydroxy-hexa-decanoyl-ACP + NADP+  (cytosol)
   Genes: C827_RS18190 or C827_RS04460 or C827_RS14155
   MetaNetX MNXR27679

25. 15-methyl-3-hydroxy-hexa-decanoyl-ACP hydro-lyase (3HAD15M16), EC 4.2.1.59
   15-methyl-3-hydroxy-hexa-decanoyl-ACP => 15-methyl-trans-hexa-dec-2-enoyl-ACP + H2O  (cytosol)
   MetaNetX MNXR27680

26. 15-methyl-trans-hexa-dec-2-enoyl-ACPNAD+ oxidoreductase (A-specific) (EAR15M16x), EC 1.3.1.9
   15-methyl-trans-hexa-dec-2-enoyl-ACP + H+ + NADH => 15-methyl-hexa-decanoyl-ACP + NAD+  (cytosol)
   Genes: C827_RS17335
   MetaNetX MNXR27718

27. 4-methyl-3-oxo-hexanoyl-ACPmalonyl-[acyl-carrier-protein] C-acyltransferase (decarboxylating) (3OAS4M3O6), EC 2.3.1.41
   2-methylbutanoyl-ACP,2-methylbutyryl-ACP + H+ + Malonyl-[acyl-carrier protein] => 4-methyl-3-oxo-hexanoyl-ACP + acyl carrier protein + CO2  (cytosol)
   Genes: C827_RS18180 and C827_RS18200
   MetaNetX MNXR47554

28. 4-methyl-3-oxo-hexanoyl-ACPNADP+ oxidoreductase (3OAR4M6), EC 1.1.1.100
   4-methyl-3-oxo-hexanoyl-ACP + H+ + NADPH <=> 4-methyl-3-hydroxy-hexanoyl-ACP + NADP+  (cytosol)
   Genes: C827_RS18190 or C827_RS14155 or C827_RS04460
   MetaNetX MNXR27634

29. 4-methyl-3-hydroxy-hexanoyl-ACP hydro-lyase (3HAD4M6), EC 4.2.1.59
   4-methyl-3-hydroxy-hexanoyl-ACP => 4-methyl-trans-hex-2-enoyl-ACP + H2O  (cytosol)
   MetaNetX MNXR27635

30. 4-methyl-trans-hex-2-enoyl-ACPNAD+ oxidoreductase (A-specific) (EAR4M6x), EC 1.3.1.9
   4-methyl-trans-hex-2-enoyl-ACP + H+ + NADH => 4-methyl-hexanoyl-ACP + NAD+  (cytosol)
   Genes: C827_RS17335
   MetaNetX MNXR27707

31. 4-methyl-hexanoyl-ACPmalonyl-[acyl-carrier-protein] C-acyltransferase (decarboxylating) (3OAS4M6), EC 2.3.1.41
   4-methyl-hexanoyl-ACP + H+ + Malonyl-[acyl-carrier protein] => 6-methyl-3-oxo-octanoyl-ACP + acyl carrier protein + CO2  (cytosol)
   Genes: C827_RS18180 and C827_RS18200
   MetaNetX MNXR47555

32. 6-methyl-3-oxo-octanoyl-ACPNADP+ oxidoreductase (3OAR6M8), EC 1.1.1.100
   6-methyl-3-oxo-octanoyl-ACP + H+ + NADPH <=> 6-methyl-3-hydroxy-octanoyl-ACP + NADP+  (cytosol)
   Genes: C827_RS04460 or C827_RS14155 or C827_RS18190
   MetaNetX MNXR27638

33. 6-methyl-3-hydroxy-octanoyl-ACP hydro-lyase (3HAD6M8), EC 4.2.1.59
   6-methyl-3-hydroxy-octanoyl-ACP => 6-methyl-trans-oct-2-enoyl-ACP + H2O  (cytosol)
   MetaNetX MNXR27639

34. 6-methyl-trans-oct-2-enoyl-ACPNAD+ oxidoreductase (A-specific) (EAR6M8x), EC 1.3.1.9
   6-methyl-trans-oct-2-enoyl-ACP + H+ + NADH => 6-methyl-octanoyl-ACP + NAD+  (cytosol)
   Genes: C827_RS17335
   MetaNetX MNXR27708

35. 6-methyl-octanoyl-ACPmalonyl-[acyl-carrier-protein] C-acyltransferase (decarboxylating) (3OAS6M8), EC 2.3.1.41
   6-methyl-octanoyl-ACP + H+ + Malonyl-[acyl-carrier protein] => 8-methyl-3-oxo-decanoyl-ACP + acyl carrier protein + CO2  (cytosol)
   Genes: C827_RS18180 and C827_RS18200
   MetaNetX MNXR47556

36. 8-methyl-3-oxo-decanoyl-ACPNADP+ oxidoreductase (3OAR8M10), EC 1.1.1.100
   8-methyl-3-oxo-decanoyl-ACP + H+ + NADPH <=> 8-methyl-3-hydroxy-decanoyl-ACP + NADP+  (cytosol)
   Genes: C827_RS04460 or C827_RS14155 or C827_RS18190
   MetaNetX MNXR27642

37. 8-methyl-3-hydroxy-decanoyl-ACP hydro-lyase (3HAD8M10), EC 4.2.1.59
   8-methyl-3-hydroxy-decanoyl-ACP => 8-methyl-trans-dec-2-enoyl-ACP + H2O  (cytosol)
   MetaNetX MNXR27643

38. 8-methyl-trans-dec-2-enoyl-ACPNAD+ oxidoreductase (A-specific) (EAR8M10x), EC 1.3.1.9
   8-methyl-trans-dec-2-enoyl-ACP + H+ + NADH => 8-methyl-decanoyl-ACP + NAD+  (cytosol)
   Genes: C827_RS17335
   MetaNetX MNXR27709

39. 8-methyl-decanoyl-ACPmalonyl-[acyl-carrier-protein] C-acyltransferase (decarboxylating) (3OAS8M10), EC 2.3.1.41
   8-methyl-decanoyl-ACP + H+ + Malonyl-[acyl-carrier protein] => 10-methyl-3-oxo-dodecanoyl-ACP + acyl carrier protein + CO2  (cytosol)
   Genes: C827_RS18200 and C827_RS18180
   MetaNetX MNXR47557

40. 10-methyl-3-oxo-dodecanoyl-ACPNADP+ oxidoreductase (3OAR10M12), EC 1.1.1.100
   10-methyl-3-oxo-dodecanoyl-ACP + H+ + NADPH <=> 10-methyl-3-hydroxy-dodecanoyl-ACP + NADP+  (cytosol)
   Genes: C827_RS18190 or C827_RS14155 or C827_RS04460
   MetaNetX MNXR27646

41. 10-methyl-3-hydroxy-dodecanoyl-ACP hydro-lyase (3HAD10M12), EC 4.2.1.59
   10-methyl-3-hydroxy-dodecanoyl-ACP => 10-methyl-trans-dodec-2-enoyl-ACP + H2O  (cytosol)
   MetaNetX MNXR27647

42. 10-methyl-trans-dodec-2-enoyl-ACPNAD+ oxidoreductase (A-specific) (EAR10M12x), EC 1.3.1.9
   10-methyl-trans-dodec-2-enoyl-ACP + H+ + NADH => 10-methyl-dodecanoyl-ACP + NAD+  (cytosol)
   Genes: C827_RS17335
   MetaNetX MNXR27710

43. 10-methyl-dodecanoyl-ACPmalonyl-[acyl-carrier-protein] C-acyltransferase (decarboxylating) (3OAS10M12), EC 2.3.1.41
   10-methyl-dodecanoyl-ACP + H+ + Malonyl-[acyl-carrier protein] => 12-methyl-3-oxo-tetra-decanoyl-ACP + acyl carrier protein + CO2  (cytosol)
   Genes: C827_RS18200 and C827_RS18180
   MetaNetX MNXR47558

44. 12-methyl-3-oxo-tetra-decanoyl-ACPNADP+ oxidoreductase (3OAR12M14), EC 1.1.1.100
   12-methyl-3-oxo-tetra-decanoyl-ACP + H+ + NADPH <=> 12-methyl-3-hydroxy-tetra-decanoyl-ACP + NADP+  (cytosol)
   Genes: C827_RS18190 or C827_RS04460 or C827_RS14155
   MetaNetX MNXR27650

45. 12-methyl-3-hydroxy-tetra-decanoyl-ACP hydro-lyase (3HAD12M14), EC 4.2.1.59
   12-methyl-3-hydroxy-tetra-decanoyl-ACP => 12-methyl-trans-tetra-dec-2-enoyl-ACP + H2O  (cytosol)
   MetaNetX MNXR27651

46. 12-methyl-trans-tetra-dec-2-enoyl-ACPNAD+ oxidoreductase (A-specific) (EAR12M14x), EC 1.3.1.9
   12-methyl-trans-tetra-dec-2-enoyl-ACP + H+ + NADH => 12-methyl-tetra-decanoyl-ACP + NAD+  (cytosol)
   Genes: C827_RS17335
   MetaNetX MNXR27711

47. 12-methyl-tetra-decanoyl-ACPmalonyl-[acyl-carrier-protein] C-acyltransferase (decarboxylating) (3OAS12M14), EC 2.3.1.41
   12-methyl-tetra-decanoyl-ACP + H+ + Malonyl-[acyl-carrier protein] => 14-methyl-3-oxo-hexa-decanoyl-ACP + acyl carrier protein + CO2  (cytosol)
   Genes: C827_RS18200 and C827_RS18180
   MetaNetX MNXR47559

48. 14-methyl-3-oxo-hexa-decanoyl-ACPNADP+ oxidoreductase (3OAR14M16), EC 1.1.1.100
   14-methyl-3-oxo-hexa-decanoyl-ACP + H+ + NADPH <=> 14-methyl-3-hydroxy-hexa-decanoyl-ACP + NADP+  (cytosol)
   Genes: C827_RS14155 or C827_RS04460 or C827_RS18190
   MetaNetX MNXR27654

49. 14-methyl-3-hydroxy-hexa-decanoyl-ACP hydro-lyase (3HAD14M16), EC 4.2.1.59
   14-methyl-3-hydroxy-hexa-decanoyl-ACP => 14-methyl-trans-hexa-dec-2-enoyl-ACP + H2O  (cytosol)
   MetaNetX MNXR27655

50. 14-methyl-trans-hexa-dec-2-enoyl-ACPNAD+ oxidoreductase (A-specific) (EAR14M16x), EC 1.3.1.9
   14-methyl-trans-hexa-dec-2-enoyl-ACP + H+ + NADH => 14-methyl-hexa-decanoyl-ACP + NAD+  (cytosol)
   Genes: C827_RS17335
   MetaNetX MNXR27712

51. 10-methyl-trans-undec-2-enoyl-ACPNAD+ oxidoreductase (A-specific) (EAR10M11x), EC 1.3.1.9
   10-methyl-trans-undec-2-enoyl-ACP + H+ + NADH => 10-methyl-undecanoyl-ACP + NAD+  (cytosol)
   Genes: C827_RS17335
   MetaNetX MNXR27722

52. 10-methyl-undecanoyl-ACPmalonyl-[acyl-carrier-protein] C-acyltransferase (decarboxylating) (3OAS10M11), EC 2.3.1.41
   10-methyl-undecanoyl-ACP + H+ + Malonyl-[acyl-carrier protein] => 12-methyl-3-oxo-tridecanoyl-ACP + acyl carrier protein + CO2  (cytosol)
   Genes: C827_RS18200 and C827_RS18180
   MetaNetX MNXR47572

53. 12-methyl-3-oxo-tridecanoyl-ACPNADP+ oxidoreductase (3OAR12M13), EC 1.1.1.100
   12-methyl-3-oxo-tridecanoyl-ACP + H+ + NADPH <=> 12-methyl-3-hydroxy-tridecanoyl-ACP + NADP+  (cytosol)
   Genes: C827_RS14155 or C827_RS04460 or C827_RS18190
   MetaNetX MNXR27700

54. 12-methyl-trans-tridec-2-enoyl-ACPNAD+ oxidoreductase (A-specific) (EAR12M13x), EC 1.3.1.9
   12-methyl-trans-tridec-2-enoyl-ACP + H+ + NADH => 12-methyl-tridecanoyl-ACP + NAD+  (cytosol)
   Genes: C827_RS17335
   MetaNetX MNXR27723

55. 12-methyl-tridecanoyl-ACPmalonyl-[acyl-carrier-protein] C-acyltransferase (decarboxylating) (3OAS12M13), EC 2.3.1.41
   12-methyl-tridecanoyl-ACP + H+ + Malonyl-[acyl-carrier protein] => 14-methyl-3-oxo-pentadecanoyl-ACP + acyl carrier protein + CO2  (cytosol)
   Genes: C827_RS18200 and C827_RS18180
   MetaNetX MNXR47573

56. 14-methyl-3-oxo-pentadecanoyl-ACPNADP+ oxidoreductase (3OAR14M15), EC 1.1.1.100
   14-methyl-3-oxo-pentadecanoyl-ACP + H+ + NADPH <=> 14-methyl-3-hydroxy-pentadecanoyl-ACP + NADP+  (cytosol)
   Genes: C827_RS14155 or C827_RS04460 or C827_RS18190
   MetaNetX MNXR27704

57. 14-methyl-trans-pentadec-2-enoyl-ACPNAD+ oxidoreductase (A-specific) (EAR14M15x), EC 1.3.1.9
   14-methyl-trans-pentadec-2-enoyl-ACP + H+ + NADH => 14-methyl-pentadecanoyl-ACP + NAD+  (cytosol)
   Genes: C827_RS17335
   MetaNetX MNXR27724

58. 4-methyl-trans-pent-2-enoyl-ACPNAD+ oxidoreductase (A-specific) (EAR4M5x), EC 1.3.1.9
   4-methyl-trans-pent-2-enoyl-ACP + H+ + NADH => 4-methyl-pentanoyl-ACP + NAD+  (cytosol)
   Genes: C827_RS17335
   MetaNetX MNXR27719

59. 4-methyl-pentanoyl-ACPmalonyl-[acyl-carrier-protein] C-acyltransferase (decarboxylating) (3OAS4M5), EC 2.3.1.41
   4-methyl-pentanoyl-ACP + H+ + Malonyl-[acyl-carrier protein] => 6-methyl-3-oxo-heptanoyl-ACP + acyl carrier protein + CO2  (cytosol)
   Genes: C827_RS18180 and C827_RS18200
   MetaNetX MNXR47569

60. 6-methyl-3-oxo-heptanoyl-ACPNADP+ oxidoreductase (3OAR6M7), EC 1.1.1.100
   6-methyl-3-oxo-heptanoyl-ACP + H+ + NADPH <=> 6-methyl-3-hydroxy-heptanoyl-ACP + NADP+  (cytosol)
   Genes: C827_RS04460 or C827_RS14155 or C827_RS18190
   MetaNetX MNXR27688

61. 6-methyl-trans-hept-2-enoyl-ACPNAD+ oxidoreductase (A-specific) (EAR6M7x), EC 1.3.1.9
   6-methyl-trans-hept-2-enoyl-ACP + H+ + NADH => 6-methyl-heptanoyl-ACP + NAD+  (cytosol)
   Genes: C827_RS17335
   MetaNetX MNXR27720

62. 6-methyl-heptanoyl-ACPmalonyl-[acyl-carrier-protein] C-acyltransferase (decarboxylating) (3OAS6M7), EC 2.3.1.41
   6-methyl-heptanoyl-ACP + H+ + Malonyl-[acyl-carrier protein] => 8-methyl-3-oxo-nonanoyl-ACP + acyl carrier protein + CO2  (cytosol)
   Genes: C827_RS18180 and C827_RS18200
   MetaNetX MNXR47570

63. 8-methyl-3-oxo-nonanoyl-ACPNADP+ oxidoreductase (3OAR8M9), EC 1.1.1.100
   8-methyl-3-oxo-nonanoyl-ACP + H+ + NADPH <=> 8-methyl-3-hydroxy-nonanoyl-ACP + NADP+  (cytosol)
   Genes: C827_RS14155 or C827_RS04460 or C827_RS18190
   MetaNetX MNXR27692

64. 8-methyl-trans-non-2-enoyl-ACPNAD+ oxidoreductase (A-specific) (EAR8M9x), EC 1.3.1.9
   8-methyl-trans-non-2-enoyl-ACP + H+ + NADH => 8-methyl-nonanoyl-ACP + NAD+  (cytosol)
   Genes: C827_RS17335
   MetaNetX MNXR27721

65. 8-methyl-nonanoyl-ACPmalonyl-[acyl-carrier-protein] C-acyltransferase (decarboxylating) (3OAS8M9), EC 2.3.1.41
   8-methyl-nonanoyl-ACP + H+ + Malonyl-[acyl-carrier protein] => 10-methyl-3-oxo-undecanoyl-ACP + acyl carrier protein + CO2  (cytosol)
   Genes: C827_RS18180 and C827_RS18200
   MetaNetX MNXR47571

66. 10-methyl-3-oxo-undecanoyl-ACPNADP+ oxidoreductase (3OAR10M11), EC 1.1.1.100
   10-methyl-3-oxo-undecanoyl-ACP + H+ + NADPH <=> 10-methyl-3-hydroxy-undecanoyl-ACP + NADP+  (cytosol)
   Genes: C827_RS18190 or C827_RS04460 or C827_RS14155
   MetaNetX MNXR27696

67. 3-hydroxyacyl-CoA dehydratase (3-hydroxyisobutyryl-CoA) (ECOAH12), EC 4.2.1.17
   2-Methylprop-2-enoyl-CoA + H2O => (S)-3-Hydroxyisobutyryl-CoA  (cytosol)
   Genes: C827_RS00880 or C827_RS12190
   MetaNetX MNXR32870

68. 3-hydroxyacyl-CoA ((R)-3-hydroxybutanoyl-CoA) (ECOAH1R), EC 4.2.1.55
   (R)-3-hydroxybutanoyl-CoA(4-) <=> crotonoyl-CoA(4-) + H2O  (cytosol)
   Genes: C827_RS04450
   MetaNetX MNXR154

69. 3-hydroxyacyl-CoA dehydratase (3-hydroxybutanoyl-CoA) (ECOAH1), EC 4.2.1.17
   (S)-3-hydroxybutanoyl-CoA(4-) <=> crotonoyl-CoA(4-) + H2O  (cytosol)
   Genes: C827_RS00880 or C827_RS12190
   MetaNetX MNXR1863

70. 2-Methylprop-2-enoyl-CoA (2-Methylbut-2-enoyl-CoA) (ECOAH9), EC 4.2.1.17
   2-methylcrotonoyl-CoA(4-) + H2O <=> (2S,3S)-3-hydroxy-2-methylbutanoyl-CoA(4-)  (cytosol)
   Genes: C827_RS12190 or C827_RS00880
   MetaNetX MNXR1873

71. 3-hydroxyacyl-CoA dehydrogenase (2-Methylacetoacetyl-CoA) (HACD9), EC 1.1.1.35
   (2S,3S)-3-hydroxy-2-methylbutanoyl-CoA(4-) + NAD+ <=> 2-methylacetoacetyl-CoA(4-) + H+ + NADH  (cytosol)
   Genes: unknown gene and (C827_RS00880 or C827_RS12190)
   MetaNetX MNXR2909

72. Fatty-Acid- Coenzyme A Ligase (Tetradecanoate) (FACOAL140i), EC 6.2.1.3
   ATP + CoA + tetradecanoate (n-C14:0) => AMP + Diphosphate + Tetradecanoyl-CoA (n-C14:0CoA)  (cytosol)
   Genes: C827_RS15285

73. C160 Fatty Acid Activation (FACOAL160i), EC 6.2.1.3
   ATP + CoA + Hexadecanoate (n-C16:0) => AMP + Palmitoyl-CoA (n-C16:0CoA) + Diphosphate  (cytosol)
   Genes: C827_RS15285

74. Fatty-Acid- Coenzyme A Ligase (Hexadecenoate) (FACOAL161)
   ATP + CoA + Hexadecenoate (n-C16:1) <=> AMP + Hexadecenoyl-CoA (n-C16:1CoA) + Diphosphate  (cytosol)
   Genes: C827_RS15285
   MetaNetX MNXR99156

75. C180 Fatty Acid Activation (FACOAL180i), EC 6.2.1.3
   ATP + CoA + octadecanoate (n-C18:0) => AMP + Diphosphate + Stearoyl-CoA (n-C18:0CoA)  (cytosol)
   Genes: C827_RS15285

76. C181 Fatty Acid Activation (FACOAL181i), EC 6.2.1.3
   ATP + CoA + octadecenoate (n-C18:1) => AMP + Octadecenoyl-CoA (n-C18:1CoA) + Diphosphate  (cytosol)
   Genes: C827_RS15285

77. fatty-acid--CoA ligase (ANTEISO15) (FACOALAI15), EC 6.2.1.3
   ATP + CoA + Fatty acid (Anteiso-C15:0) <=> fa4coa,Anteiso-C15:0 CoA Anteisopentadecanoyl-CoA + AMP + Diphosphate  (cytosol)
   Genes: C827_RS15285
   MetaNetX MNXR27602

78. fatty-acid--CoA ligase (ANTEISO17) (FACOALAI17), EC 6.2.1.3
   ATP + CoA + Fatty acid (Anteiso-C17:0) <=> fa12coa,Anteiso-C17:0 CoA Anteisoheptadecanoyl-CoA + AMP + Diphosphate  (cytosol)
   Genes: C827_RS15285
   MetaNetX MNXR27605

79. fatty-acid--CoA ligase (ISO14) (FACOALI14), EC 6.2.1.3
   ATP + CoA + Fatty acid (Iso-C14:0) <=> AMP + fa1coa,Iso-C14:0 CoA Isotetradecanoyl-CoA + Diphosphate  (cytosol)
   Genes: C827_RS15285
   MetaNetX MNXR27601

80. fatty-acid--CoA ligase (ISO15) (FACOALI15), EC 6.2.1.3
   ATP + CoA + Fatty acid (Iso-C15:0) <=> AMP + fa3coa,Iso-C15:0 CoA Isopentadecanoyl-CoA + Diphosphate  (cytosol)
   Genes: C827_RS15285
   MetaNetX MNXR27603

81. fatty-acid--CoA ligase (ISO16) (FACOALI16), EC 6.2.1.3
   ATP + CoA + Fatty acid (iso-C16:0) <=> AMP + fa6coa,Iso-C16:0 CoA Isohexadecanoyl-CoA + Diphosphate  (cytosol)
   Genes: C827_RS15285
   MetaNetX MNXR27604

82. fatty-acid--CoA ligase (ISO17) (FACOALI17), EC 6.2.1.3
   ATP + CoA + Fatty acid (Iso-C17:0) <=> AMP + fa11coa, Iso-C17:0 CoA Isoheptadecanoyl-CoA + Diphosphate  (cytosol)
   Genes: C827_RS15285
   MetaNetX MNXR27606

83. 3-hydroxyacyl-CoA dehydrogenase (acetoacetyl-CoA) (HACD1), EC 1.1.1.35
   Acetoacetyl-CoA + H+ + NADH <=> (S)-3-hydroxybutanoyl-CoA(4-) + NAD+  (cytosol)
   Genes: (C827_RS00880 or C827_RS12190) and unknown gene
   MetaNetX MNXR2899

84. 3-hydroxyacyl-CoA dehydrogenase (3-oxohexanoyl-CoA) (HACD2), EC 1.1.1.35
   3-Oxohexanoyl-CoA + H+ + NADH <=> (S)-3-Hydroxyhexanoyl-CoA + NAD+  (cytosol)
   Genes: unknown gene and (C827_RS12190 or C827_RS00880)
   MetaNetX MNXR2901

85. 3-hydroxyacyl-CoA dehydrogenase (3-oxooctanoyl-CoA) (HACD3), EC 1.1.1.35
   3-Oxooctanoyl-CoA + H+ + NADH <=> (S)-3-Hydroxyoctanoyl-CoA + NAD+  (cytosol)
   Genes: (C827_RS12190 or C827_RS00880) and unknown gene
   MetaNetX MNXR2902

86. 3-hydroxyacyl-CoA dehydratase (3-hydroxyoctanoyl-CoA) (ECOAH3), EC 4.2.1.17
   (S)-3-Hydroxyoctanoyl-CoA <=> H2O + trans-Oct-2-enoyl-CoA  (cytosol)
   Genes: C827_RS12190 or C827_RS00880
   MetaNetX MNXR1867

87. 3-hydroxyacyl-CoA dehydrogenase (3-oxodecanoyl-CoA) (HACD4), EC 1.1.1.35
   3-Oxodecanoyl-CoA + H+ + NADH <=> (S)-3-Hydroxydecanoyl-CoA + NAD+  (cytosol)
   Genes: unknown gene and (C827_RS00880 or C827_RS12190)
   MetaNetX MNXR2903

88. 3-hydroxyacyl-CoA dehydratase (3-hydroxydecanoyl-CoA) (ECOAH4), EC 4.2.1.17
   (S)-3-Hydroxydecanoyl-CoA <=> trans-Dec-2-enoyl-CoA + H2O  (cytosol)
   Genes: C827_RS12190 or C827_RS00880
   MetaNetX MNXR1868

89. 3-hydroxyacyl-CoA dehydrogenase (3-oxododecanoyl-CoA) (HACD5), EC 1.1.1.35
   3-Oxododecanoyl-CoA + H+ + NADH <=> (S)-3-Hydroxydodecanoyl-CoA + NAD+  (cytosol)
   Genes: (C827_RS12190 or C827_RS00880) and unknown gene
   MetaNetX MNXR2904

90. 3-hydroxyacyl-CoA dehydratase (3-hydroxydodecanoyl-CoA) (ECOAH5), EC 4.2.1.17
   (S)-3-Hydroxydodecanoyl-CoA <=> trans-Dodec-2-enoyl-CoA + H2O  (cytosol)
   Genes: C827_RS00880 or C827_RS12190
   MetaNetX MNXR1869

91. 3-hydroxyacyl-CoA dehydrogenase (3-oxotetradecanoyl-CoA) (HACD6), EC 1.1.1.35
   3-Oxotetradecanoyl-CoA + H+ + NADH <=> (S)-3-Hydroxytetradecanoyl-CoA + NAD+  (cytosol)
   Genes: unknown gene and (C827_RS00880 or C827_RS12190)
   MetaNetX MNXR2905

92. 3-hydroxyacyl-CoA dehydratase (3-hydroxytetradecanoyl-CoA) (ECOAH6), EC 4.2.1.17
   (S)-3-Hydroxytetradecanoyl-CoA <=> H2O + trans-Tetradec-2-enoyl-CoA  (cytosol)
   Genes: C827_RS00880 or C827_RS12190
   MetaNetX MNXR1870

93. 3-hydroxyacyl-CoA dehydrogenase (3-oxohexadecanoyl-CoA) (HACD7), EC 1.1.1.35
   3-oxopalmitoyl-CoA(4-) + H+ + NADH <=> (S)-3-Hydroxyhexadecanoyl-CoA + NAD+  (cytosol)
   Genes: unknown gene and (C827_RS00880 or C827_RS12190)
   MetaNetX MNXR2906

94. 3-hydroxyacyl-CoA dehydratase (3-hydroxyhexadecanoyl-CoA) (ECOAH7), EC 4.2.1.17
   (S)-3-Hydroxyhexadecanoyl-CoA <=> H2O + trans-Hexadec-2-enoyl-CoA  (cytosol)
   Genes: C827_RS12190 or C827_RS00880
   MetaNetX MNXR1871

95. 3-hydroxyadipyl-CoA dehydrogenase (NADH) (HADPCOADH3), EC 1.1.1.35
   (3S)-3-Hydroxyadipyl-CoA + NAD+ => H+ + NADH + 3-Oxoadipyl-CoA  (cytosol)
   Genes: unknown gene and (C827_RS00880 or C827_RS12190)
   MetaNetX MNXR60328

96. beta-ketoacyl-ACP synthase (KAS14), EC 2.3.1.41
   Acetyl-ACP + H+ + Malonyl-[acyl-carrier protein] => acyl carrier protein + Acetoacetyl-ACP + CO2  (cytosol)
   Genes: (C827_RS18180 and C827_RS18200) or C827_RS12275
   MetaNetX MNXR83172

97. 3-oxoacyl-[acyl-carrier-protein] reductase (n-C4:0) (3OAR40), EC 1.1.1.100
   Acetoacetyl-ACP + H+ + NADPH <=> (3R)-3-Hydroxyacyl-[acyl-carrier protein] + NADP+  (cytosol)
   Genes: C827_RS04460 or C827_RS14155 or C827_RS18190
   MetaNetX MNXR74285

98. 3-hydroxyacyl-[acyl-carrier-protein] dehydratase (n-C4:0) (3HAD40), EC 4.2.1.59
   (3R)-3-Hydroxyacyl-[acyl-carrier protein] => But-2-enoyl-[acyl-carrier protein] + H2O  (cytosol)
   MetaNetX MNXR71008

99. enoyl-[acyl-carrier-protein] reductase (NADH) (n-C4:0) (EAR40x), EC 1.3.1.9
   But-2-enoyl-[acyl-carrier protein] + H+ + NADH => Butyryl-ACP (n-C4:0ACP) + NAD+  (cytosol)
   Genes: C827_RS17335

100. 3-oxoacyl-[acyl-carrier-protein] synthase (n-C6:0) (3OAS60), EC 2.3.1.41
   Butyryl-ACP (n-C4:0ACP) + H+ + Malonyl-[acyl-carrier protein] => 3-Oxohexanoyl-[acyl-carrier protein] + acyl carrier protein + CO2  (cytosol)
   Genes: (C827_RS18200 and C827_RS18180) or C827_RS12275
   MetaNetX MNXR81385

101. 3-oxoacyl-[acyl-carrier-protein] reductase (n-C6:0) (3OAR60), EC 1.1.1.100
   3-Oxohexanoyl-[acyl-carrier protein] + H+ + NADPH <=> (R)-3-Hydroxyhexanoyl-[acyl-carrier protein] + NADP+  (cytosol)
   Genes: C827_RS18190 or C827_RS14155 or C827_RS04460
   MetaNetX MNXR68190

102. 3-hydroxyacyl-[acyl-carrier-protein] dehydratase (n-C6:0) (3HAD60), EC 4.2.1.59
   (R)-3-Hydroxyhexanoyl-[acyl-carrier protein] => H2O + trans-Hex-2-enoyl-[acyl-carrier protein]  (cytosol)
   MetaNetX MNXR68177

103. enoyl-[acyl-carrier-protein] reductase (NADH) (n-C6:0) (EAR60x), EC 1.3.1.9
   H+ + NADH + trans-Hex-2-enoyl-[acyl-carrier protein] => Hexanoyl-ACP (n-C6:0ACP) + NAD+  (cytosol)
   Genes: C827_RS17335
   MetaNetX MNXR68780

104. 3-oxoacyl-[acyl-carrier-protein] synthase (n-C8:0) (3OAS80), EC 2.3.1.41
   H+ + Hexanoyl-ACP (n-C6:0ACP) + Malonyl-[acyl-carrier protein] => 3-Oxooctanoyl-[acyl-carrier protein] + acyl carrier protein + CO2  (cytosol)
   Genes: (C827_RS18200 and C827_RS18180) or C827_RS12275
   MetaNetX MNXR81386

105. 3-oxoacyl-[acyl-carrier-protein] reductase (n-C8:0) (3OAR80), EC 1.1.1.100
   3-Oxooctanoyl-[acyl-carrier protein] + H+ + NADPH <=> (R)-3-Hydroxyoctanoyl-[acyl-carrier protein] + NADP+  (cytosol)
   Genes: C827_RS18190 or C827_RS04460 or C827_RS14155
   MetaNetX MNXR68191

106. 3-hydroxyacyl-[acyl-carrier-protein] dehydratase (n-C8:0) (3HAD80), EC 4.2.1.59
   (R)-3-Hydroxyoctanoyl-[acyl-carrier protein] => H2O + trans-Oct-2-enoyl-[acyl-carrier protein]  (cytosol)
   MetaNetX MNXR68178

107. enoyl-[acyl-carrier-protein] reductase (NADH) (n-C8:0) (EAR80x), EC 1.3.1.9
   H+ + NADH + trans-Oct-2-enoyl-[acyl-carrier protein] => NAD+ + Octanoyl-ACP (n-C8:0ACP)  (cytosol)
   Genes: C827_RS17335
   MetaNetX MNXR68782

108. 3-oxoacyl-[acyl-carrier-protein] synthase (n-C10:0) (3OAS100), EC 2.3.1.41
   H+ + Malonyl-[acyl-carrier protein] + Octanoyl-ACP (n-C8:0ACP) => 3-Oxodecanoyl-[acyl-carrier protein] + acyl carrier protein + CO2  (cytosol)
   Genes: (C827_RS18180 and C827_RS18200) or C827_RS12275
   MetaNetX MNXR81380

109. 3-oxoacyl-[acyl-carrier-protein] reductase (n-C10:0) (3OAR100), EC 1.1.1.100
   3-Oxodecanoyl-[acyl-carrier protein] + H+ + NADPH <=> (R)-3-Hydroxydecanoyl-[acyl-carrier protein] + NADP+  (cytosol)
   Genes: C827_RS18190 or C827_RS14155 or C827_RS04460
   MetaNetX MNXR68183

110. 3-hydroxyacyl-[acyl-carrier-protein] dehydratase (n-C10:0) (3HAD100), EC 4.2.1.59
   (R)-3-Hydroxydecanoyl-[acyl-carrier protein] => H2O + trans-Dec-2-enoyl-[acyl-carrier protein]  (cytosol)
   MetaNetX MNXR68167

111. enoyl-[acyl-carrier-protein] reductase (NADH) (n-C10:0) (EAR100x), EC 1.3.1.9
   H+ + NADH + trans-Dec-2-enoyl-[acyl-carrier protein] => Decanoyl-ACP (n-C10:0ACP) + NAD+  (cytosol)
   Genes: C827_RS17335
   MetaNetX MNXR68768

112. 3-oxoacyl-[acyl-carrier-protein] synthase (n-C12:0) (3OAS120), EC 2.3.1.41
   Decanoyl-ACP (n-C10:0ACP) + H+ + Malonyl-[acyl-carrier protein] => 3-Oxododecanoyl-[acyl-carrier protein] + acyl carrier protein + CO2  (cytosol)
   Genes: (C827_RS18200 and C827_RS18180) or C827_RS12275
   MetaNetX MNXR81381

113. 3-oxoacyl-[acyl-carrier-protein] reductase (n-C12:0) (3OAR120), EC 1.1.1.100
   3-Oxododecanoyl-[acyl-carrier protein] + H+ + NADPH <=> (R)-3-Hydroxydodecanoyl-[acyl-carrier protein] + NADP+  (cytosol)
   Genes: C827_RS14155 or C827_RS04460 or C827_RS18190
   MetaNetX MNXR68184

114. 3-hydroxyacyl-[acyl-carrier-protein] dehydratase (n-C12:0) (3HAD120), EC 4.2.1.59
   (R)-3-Hydroxydodecanoyl-[acyl-carrier protein] => H2O + trans-Dodec-2-enoyl-[acyl-carrier protein]  (cytosol)
   MetaNetX MNXR68168

115. enoyl-[acyl-carrier-protein] reductase (NADH) (n-C12:0) (EAR120x), EC 1.3.1.9
   H+ + NADH + trans-Dodec-2-enoyl-[acyl-carrier protein] => Dodecanoyl-ACP (n-C12:0ACP) + NAD+  (cytosol)
   Genes: C827_RS17335
   MetaNetX MNXR68770

116. 3-oxoacyl-[acyl-carrier-protein] synthase (n-C14:0) (3OAS140), EC 2.3.1.41
   Dodecanoyl-ACP (n-C12:0ACP) + H+ + Malonyl-[acyl-carrier protein] => 3-Oxotetradecanoyl-[acyl-carrier protein] + acyl carrier protein + CO2  (cytosol)
   Genes: (C827_RS18180 and C827_RS18200) or C827_RS12275
   MetaNetX MNXR81382

117. 3-oxoacyl-[acyl-carrier-protein] reductase (n-C14:0) (3OAR140), EC 1.1.1.100
   3-Oxotetradecanoyl-[acyl-carrier protein] + H+ + NADPH <=> (R)-3-Hydroxytetradecanoyl-[acyl-carrier protein] + NADP+  (cytosol)
   Genes: C827_RS04460 or C827_RS14155 or C827_RS18190
   MetaNetX MNXR68185

118. 3-hydroxyacyl-[acyl-carrier-protein] dehydratase (n-C14:0) (3HAD140), EC 4.2.1.59
   (R)-3-Hydroxytetradecanoyl-[acyl-carrier protein] => H2O + trans-Tetradec-2-enoyl-[acyl-carrier protein]  (cytosol)
   MetaNetX MNXR68170

119. enoyl-[acyl-carrier-protein] reductase (NADH) (n-C14:0) (EAR140x), EC 1.3.1.9
   H+ + NADH + trans-Tetradec-2-enoyl-[acyl-carrier protein] => Myristoyl-ACP (n-C14:0ACP) + NAD+  (cytosol)
   Genes: C827_RS17335
   MetaNetX MNXR68773

120. 3-oxoacyl-[acyl-carrier-protein] synthase (n-C16:0) (3OAS160), EC 2.3.1.41
   H+ + Malonyl-[acyl-carrier protein] + Myristoyl-ACP (n-C14:0ACP) => 3-Oxohexadecanoyl-[acyl-carrier protein] + acyl carrier protein + CO2  (cytosol)
   Genes: (C827_RS18200 and C827_RS18180) or C827_RS12275
   MetaNetX MNXR81383

121. 3-oxoacyl-[acyl-carrier-protein] reductase (n-C16:0) (3OAR160), EC 1.1.1.100
   3-Oxohexadecanoyl-[acyl-carrier protein] + H+ + NADPH <=> R-3-hydroxypalmitoyl-[acyl-carrier protein] + NADP+  (cytosol)
   Genes: C827_RS18190 or C827_RS04460 or C827_RS14155
   MetaNetX MNXR68186

122. 3-hydroxyacyl-[acyl-carrier-protein] dehydratase (n-C16:0) (3HAD160), EC 4.2.1.59
   R-3-hydroxypalmitoyl-[acyl-carrier protein] => H2O + trans-Hexadec-2-enoyl-[acyl-carrier protein]  (cytosol)
   MetaNetX MNXR68172

123. enoyl-[acyl-carrier-protein] reductase (NADH) (n-C16:0) (EAR160x), EC 1.3.1.9
   H+ + NADH + trans-Hexadec-2-enoyl-[acyl-carrier protein] => NAD+ + Palmitoyl-ACP (n-C16:0ACP)  (cytosol)
   Genes: C827_RS17335
   MetaNetX MNXR74372

124. 3-oxoacyl-[acyl-carrier-protein] synthase (n-C18:0) (3OAS180), EC 2.3.1.41
   H+ + Malonyl-[acyl-carrier protein] + Palmitoyl-ACP (n-C16:0ACP) => 3-Oxooctadecanoyl-[acyl-carrier protein] + acyl carrier protein + CO2  (cytosol)
   Genes: C827_RS18200 and C827_RS18180
   MetaNetX MNXR79893

125. 3-oxoacyl-[acyl-carrier-protein] reductase (n-C18:0) (3OAR180), EC 1.1.1.100
   3-Oxooctadecanoyl-[acyl-carrier protein] + H+ + NADPH <=> (R)-3-Hydroxyoctadecanoyl-[acyl-carrier protein] + NADP+  (cytosol)
   Genes: C827_RS18190 or C827_RS14155 or C827_RS04460
   MetaNetX MNXR27735

126. 3-hydroxyacyl-[acyl-carrier-protein] dehydratase (n-C18:0) (3HAD180), EC 4.2.1.59
   (R)-3-Hydroxyoctadecanoyl-[acyl-carrier protein] => H2O + trans-octadec-2-enoyl-[acyl-carrier protein]  (cytosol)
   MetaNetX MNXR27736

127. enoyl-[acyl-carrier-protein] reductase (NADH) (n-C18:0) (EAR180x), EC 1.3.1.9
   H+ + NADH + trans-octadec-2-enoyl-[acyl-carrier protein] => NAD+ + Octadecanoyl-ACP (n-C18:0ACP)  (cytosol)
   Genes: C827_RS17335
   MetaNetX MNXR27738

Genes: C827_RS18190, C827_RS14155, C827_RS04460, C827_RS18180, C827_RS18200, C827_RS12275, C827_RS17335, C827_RS00880, C827_RS12190, C827_RS04450, C827_RS15285